C4 photosynthetic carbon assimilation cycle, PEPCK type in an organism or community that the file does not name
Subsystem of C_acetobutylicum (DriesClose/Validation-PaRMMoSaHN), a genome-scale metabolic model of an organism or community that the file does not name. It holds 10 reactions and 8 genes.

1. L-Alanine:2-oxoglutarate aminotransferase, EC 2.6.1.2
   2-Oxoglutarate + L-Alanine ⇌ Pyruvate + L-Glutamate  (cytosol)
   Genes: BCPNCO_02110 or BCPNCO_12185
   KEGG R00258; MetaNetX MNXR95698

2. L-Aspartate:2-oxoglutarate aminotransferase, EC 2.6.1.1
   2-Oxoglutarate + L-Aspartate ⇌ L-Glutamate + Oxaloacetate  (cytosol)
   Genes: BCPNCO_02110 or BCPNCO_05295 or BCPNCO_08855 or BCPNCO_09390 or BCPNCO_12185
   KEGG R00355; MetaNetX MNXR96079

3. L-Phenylalanine:2-oxoglutarate aminotransferase, EC 2.6.1.1, 2.6.1.57, 2.6.1.27
   2-Oxoglutarate + L-Phenylalanine ⇌ L-Glutamate + Phenylpyruvate  (cytosol)
   Genes: BCPNCO_02110 or BCPNCO_05295 or BCPNCO_08855 or BCPNCO_09390 or BCPNCO_12185
   MetaNetX MNXR102631

4. L-Tyrosine:2-oxoglutarate aminotransferase, EC 2.6.1.1
   2-Oxoglutarate + L-Tyrosine ⇌ L-Glutamate + p-hydroxyphenylpyruvate  (cytosol)
   Genes: BCPNCO_02110 or BCPNCO_05295 or BCPNCO_08855 or BCPNCO_09390 or BCPNCO_12185
   KEGG R00734; MetaNetX MNXR105000

5. L-Cysteine:2-oxoglutarate aminotransferase, EC 2.6.1.1
   2-Oxoglutarate + L-Cysteine ⇌ L-Glutamate + Mercaptopyruvate  (cytosol)
   Genes: BCPNCO_02110 or BCPNCO_05295 or BCPNCO_08855 or BCPNCO_09390 or BCPNCO_12185
   KEGG R00895, R00896; MetaNetX MNXR96990

6. L-Cysteate:2-oxoglutarate aminotransferase, EC 2.6.1.1
   2-Oxoglutarate + L-Cysteate ⇌ L-Glutamate + 3-Sulfopyruvate  (cytosol)
   Genes: BCPNCO_02110 or BCPNCO_05295 or BCPNCO_08855 or BCPNCO_09390 or BCPNCO_12185
   KEGG R02433; MetaNetX MNXR95161

7. 3-Sulfino-L-alanine:2-oxoglutarate aminotransferase, EC 2.6.1.1
   2-Oxoglutarate + 3-Sulfinoalanine ⇌ L-Glutamate + 3-Sulfinopyruvate  (cytosol)
   Genes: BCPNCO_02110 or BCPNCO_05295 or BCPNCO_08855 or BCPNCO_09390 or BCPNCO_12185
   KEGG R02619; MetaNetX MNXR107620

8. L-erythro-4-Hydroxyglutamate:2-oxoglutarate aminotransferase, EC 2.6.1.1
   2-Oxoglutarate + (2S,4R)-2-amino-4-hydroxypentanedioate ⇌ L-Glutamate + (2R)-2-hydroxy-4-oxopentanedioate  (cytosol)
   Genes: BCPNCO_02110 or BCPNCO_05295 or BCPNCO_08855 or BCPNCO_09390 or BCPNCO_12185

9. oxaloacetate carboxy-lyase (pyruvate-forming), EC 1.1.1.38
   H+ + Oxaloacetate → CO2 + Pyruvate  (cytosol)
   Genes: BCPNCO_13535 or BCPNCO_08235
   KEGG R00217; MetaNetX MNXR102097

10. (S)-Malate:NADP+ oxidoreductase, EC 1.1.1.82
   NADP + L-Malate ⇌ H+ + NADPH + Oxaloacetate  (cytosol)
   Genes: BCPNCO_03080
   KEGG R00343; MetaNetX MNXR101444